One subsystem of AGORA 1.03 Blastococcus massiliensis AP3, a genome-scale metabolic model of Blastococcus massiliensis AP3: 21 reactions and 19 genes.

1. 1-Pyrroline-4-hydroxy-2-carboxylate aminohydrolase (decyclizing)
   1-Pyrroline-4-hydroxy-2-carboxylate + H2O + H+ <=> 2,5-Dioxopentanoate + Ammonium  (cytosol)
   Genes: g.208017.CDS.453

2. acetylornithine transaminase, EC 2.6.1.11
   N(2)-acetyl-L-ornithine + 2-Oxoglutarate <=> 2-acetamido-5-oxopentanoate + L-glutamate(1-)  (cytosol)
   Genes: g.208017.CDS.586

3. glutamate 5-kinase, EC 2.7.2.11
   ATP + L-glutamate(1-) => ADP + L-Glutamate 5-phosphate  (cytosol)
   Genes: g.208017.CDS.227

4. Glutamate-5-semialdehyde dehydrogenase, reversible
   L-Glutamate 5-phosphate + H+ + NADPH <=> L-Glutamate 5-semialdehyde + NADP+ + phosphate  (cytosol)
   Genes: g.208017.CDS.823

5. ornithine transacetylase, EC 2.3.1.35
   N(2)-acetyl-L-ornithine + L-glutamate(1-) <=> N-acetyl-L-glutamate(2-) + Ornithine  (cytosol)
   Genes: g.208017.CDS.795

6. acetylglutamate kinase, EC 2.7.2.8
   N-acetyl-L-glutamate(2-) + ATP => N-acetyl-L-gamma-glutamyl phosphate(3-) + ADP  (cytosol)
   Genes: g.208017.CDS.939 or g.208017.CDS.939

7. putative succinylornthine synthesis (hypothetical reaction)
   Ornithine + Succinate => H2O + N2-Succinyl-L-ornithine  (cytosol)

8. N-succinyl-L-ornithine transcarbamylase
   Carbamoyl phosphate + N2-Succinyl-L-ornithine => phosphate + N-succinyl-L-citrulline  (cytosol)

9. N-succinyl-L-citrulline desuccinylase (spontaneous)
   H2O + N-succinyl-L-citrulline => L-citrulline + H+ + Succinate  (cytosol)

10. allophanate hydrolase, EC 3.5.1.54
   Allophanate + H2O + 3 H+ => 2 CO2 + 2 Ammonium  (cytosol)
   Genes: g.208017.CDS.1480 and g.208017.CDS.1277

11. Arginine deiminase
   L-argininium(1+) + H2O => L-citrulline + Ammonium  (cytosol)
   Genes: (g.208017.CDS.1695 or g.208017.CDS.3061) or (g.208017.CDS.3061 or g.208017.CDS.1695)

12. Carbamate kinase, EC 2.7.2.2
   ATP + CO2 + Ammonium <=> ADP + Carbamoyl phosphate + 2 H+  (cytosol)
   Genes: g.208017.CDS.909 or g.208017.CDS.46

13. N-acetylornithine carbamoyltransferase
   N(2)-acetyl-L-ornithine + Carbamoyl phosphate => N-Acetyl-L-citrulline + phosphate  (cytosol)
   Genes: g.208017.CDS.3306

14. L-Erythro-4-Hydroxyglutamate:2-Oxoglutarate Aminotransferase, EC 2.6.1.23
   2-Oxoglutarate + erythro-4-hydroxy-L-glutamate(1-) => 4-hydroxy-2-oxoglutarate(2-) + L-glutamate(1-)  (cytosol)
   Genes: g.208017.CDS.2058 or g.208017.CDS.2034 or g.208017.CDS.2512

15. gamma-glutamyl-gamma aminobutyric acid dehydrogenase, EC 1.2.1.-
   gamma-glutamyl-gamma-butyraldehyde + H2O + NADP+ <=> gamma-glutamyl-gamma aminobutyric acid + 2 H+ + NADPH  (cytosol)
   Genes: g.208017.CDS.1483

16. Gamma-glutamyl-gamma aminobutyric acid dehydrogenase, NAD
   gamma-glutamyl-gamma-butyraldehyde + H2O + NAD+ <=> gamma-glutamyl-gamma aminobutyric acid + 2 H+ + NADH  (cytosol)
   Genes: g.208017.CDS.1483

17. L-ProlineNADP+ 5-oxidoreductase
   NADP+ + L-proline <=> 1-Pyrroline-5-carboxylate + 2 H+ + NADPH  (cytosol)
   Genes: g.208017.CDS.2103

18. L-ProlineNAD+ 5-Oxidoreductase, EC 1.5.1.2, 1.5.99.8
   NAD+ + L-proline => 1-Pyrroline-5-carboxylate + 2 H+ + NADH  (cytosol)
   Genes: g.208017.CDS.2103

19. Proline Dehydrogenase, EC 1.5.-.-, 1.5.99.8
   FAD + L-proline => 1-Pyrroline-5-carboxylate + FADH2 + H+  (cytosol)
   Genes: g.208017.CDS.260

20. Proline dehydrogenase (trans-4-Hydroxy-L-proline)
   trans-4-hydroxy-L-proline + FAD <=> L-1-Pyrroline-3-hydroxy-5-carboxylate + FADH2 + H+  (cytosol)
   Genes: g.208017.CDS.260

21. Succinylarginine dihydrolase, EC 3.5.3.23
   2 H2O + 2 H+ + N2-Succinyl-L-arginine => CO2 + 2 Ammonium + N2-Succinyl-L-ornithine  (cytosol)
   Genes: g.208017.CDS.3061 or g.208017.CDS.1695

Genes: g.208017.CDS.453, g.208017.CDS.939, g.208017.CDS.3306, g.208017.CDS.586, g.208017.CDS.1480, g.208017.CDS.1277, g.208017.CDS.1695, g.208017.CDS.3061, g.208017.CDS.909, g.208017.CDS.46, g.208017.CDS.2058, g.208017.CDS.2034, g.208017.CDS.2512, g.208017.CDS.823, g.208017.CDS.1483, g.208017.CDS.227, g.208017.CDS.795, g.208017.CDS.2103, g.208017.CDS.260

Subsystem: Arginine and proline metabolism